One subsystem of SRR9205876.asm1 (Gibbons-Lab/2021_microbiome_course_data), a genome-scale metabolic model of an organism or community that the file does not name: 20 reactions and 15 genes.
The model file names no subsystems; reactions are grouped by the subsystem or pathway that their identifiers have in BiGG, VMH, KEGG or MetaCyc, so a group may be only a fragment of its pathway.

1. Dihydroxy-acid dehydratase (2,3-dihydroxy-3-methylbutanoate), EC 4.2.1.9
   (R)-2,3-Dihydroxy-3-methylbutanoate -> 3-Methyl-2-oxobutanoate + H2O  (cytosol)
   Genes: k141_58_31

2. 2-isopropylmalate synthase, EC 2.3.3.13
   3-Methyl-2-oxobutanoate + Acetyl-CoA + H2O -> 3-Carboxy-3-hydroxy-4-methylpentanoate + Coenzyme A + H+  (cytosol)
   Genes: k141_58_35 or k141_58_38

3. 2-isopropylmalate hydratase, EC 4.2.1.33
   2-Isopropylmaleate + H2O <-> 3-Carboxy-3-hydroxy-4-methylpentanoate  (cytosol)
   Genes: k141_58_36 or k141_58_37 or (k141_58_36 and k141_58_37)

4. Valine transaminase, EC 2.6.1.42, 2.6.1.6
   2-Oxoglutarate + L-Valine <-> 3-Methyl-2-oxobutanoate + L-Glutamate  (cytosol)
   Genes: k141_34_152 or k141_40_102

5. Valine-pyruvate aminotransferase, EC 2.6.1.66
   3-Methyl-2-oxobutanoate + L-Alanine <-> Pyruvate + L-Valine  (cytosol)
   Genes: k141_27_157

6. 2-aceto-2-hydroxybutanoate synthase, EC 2.2.1.6
   2-Oxobutanoate + H+ + Pyruvate -> (S)-2-Aceto-2-hydroxybutanoate + CO2  (cytosol)
   Genes: k141_58_30

7. Ketol-acid reductoisomerase (2-Acetolactate), EC 1.1.1.86
   (S)-2-Aceto-2-hydroxybutanoate + H+ + Nicotinamide adenine dinucleotide phosphate - reduced <-> (R)-2,3-Dihydroxy-3-methylpentanoate + Nicotinamide adenine dinucleotide phosphate  (cytosol)
   Genes: k141_58_28

8. Dihydroxy-acid dehydratase (2,3-dihydroxy-3-methylpentanoate), EC 4.2.1.9
   (R)-2,3-Dihydroxy-3-methylpentanoate -> (S)-3-Methyl-2-oxopentanoate + H2O  (cytosol)
   Genes: k141_58_31

9. Isoleucine transaminase, EC 2.6.1.42
   2-Oxoglutarate + L-Isoleucine <-> (S)-3-Methyl-2-oxopentanoate + L-Glutamate  (cytosol)
   Genes: k141_34_152

10. Leucine transaminase, EC 2.6.1.42, 2.6.1.6, 2.6.1.67
   2-Oxoglutarate + L-Leucine <-> 4-Methyl-2-oxopentanoate + L-Glutamate  (cytosol)
   Genes: k141_34_152

11. Acetolactate synthase, EC 2.2.1.6
   H+ + 2 Pyruvate -> (S)-2-Acetolactate + CO2  (cytosol)
   Genes: k141_58_30

12. Ketol-acid reductoisomerase (2,3-dihydroxy-3-methylbutanoate), EC 1.1.1.383, 1.1.1.86
   (R)-2,3-Dihydroxy-3-methylbutanoate + Nicotinamide adenine dinucleotide phosphate <-> (S)-2-Acetolactate + H+ + Nicotinamide adenine dinucleotide phosphate - reduced  (cytosol)
   Genes: k141_58_28

13. IBHH
   2 methylbutyraldehyde + Nicotinamide adenine dinucleotide - reduced <-> H+ + Isobutanol + Nicotinamide adenine dinucleotide  (cytosol)
   Genes: k141_27_87 or k141_34_27

14. 3-isopropylmalate dehydrogenase, EC 1.1.1.85
   3-Carboxy-2-hydroxy-4-methylpentanoate + Nicotinamide adenine dinucleotide -> 3-Carboxy-4-methyl-2-oxopentanoate + H+ + Nicotinamide adenine dinucleotide - reduced  (cytosol)
   Genes: k141_58_34

15. 2-Oxo-4-methyl-3-carboxypentanoate decarboxylation, EC 1.1.1.85
   3-Carboxy-4-methyl-2-oxopentanoate + H+ -> 4-Methyl-2-oxopentanoate + CO2  (cytosol)
   Genes: k141_34_152 or k141_58_34 (can also be spontaneous)

16. 3-isopropylmalate dehydratase, EC 4.2.1.33
   3-Carboxy-2-hydroxy-4-methylpentanoate <-> 2-Isopropylmaleate + H2O  (cytosol)
   Genes: k141_58_36 or k141_58_37 or (k141_58_36 and k141_58_37)

17. MB2CFO
   Flavin adenine dinucleotide oxidized + 2-methylbutanoyl-CoA -> Trans-2-Methylbut-2-enoyl-CoA + Flavin adenine dinucleotide reduced + 4 H+  (cytosol)
   Genes: k141_40_154

18. Methylmalonate semialdehyde dehydrogenase, EC 1.2.1.27
   2-Methyl-3-oxopropanoate + Coenzyme A + Nicotinamide adenine dinucleotide -> CO2 + Nicotinamide adenine dinucleotide - reduced + Propanoyl-CoA  (cytosol)

19. L-threonine deaminase, EC 4.3.1.19
   L-Threonine -> 2-Oxobutanoate + Ammonium  (cytosol)
   Genes: k141_27_159 or k141_58_30

20. Isoleucine biosynthesi step i
   2-Oxobutanoate + Hydroxy ethyl Thiamin diphosphate -> (S)-2-Aceto-2-hydroxybutanoate + Thiamine diphosphate  (cytosol)
   Genes: k141_58_30

Genes: k141_58_30, k141_58_31, k141_27_87, k141_34_27, k141_34_152, k141_58_34, k141_58_36, k141_58_37, k141_58_35, k141_58_38, k141_58_28, k141_40_154, k141_27_159, k141_40_102, k141_27_157

Subsystem: Valine, leucine, and isoleucine metabolism